One subsystem of AGORA2 Variovorax paradoxus NBRC 15149, a genome-scale metabolic model of Variovorax paradoxus NBRC 15149, version 2.01: 18 reactions and 28 genes.

reaction | equation | compartment | EC | gene rule | PMID
ATP phosphoribosyltransferase | ATP + 5-Phospho-alpha-D-ribose 1-diphosphate → Diphosphate + 1-(5-Phosphoribosyl)-ATP | cytosol | 2.4.2.17 | VPA02S_RS07050 or (unknown gene and VPA02S_RS01360) | -
phosphoribosyl-ATP pyrophosphatase | Water + 1-(5-Phosphoribosyl)-ATP → proton + Diphosphate + 1-(5-Phosphoribosyl)-AMP | cytosol | 3.6.1.31 | VPA02S_RS06990 and VPA02S_RS06985 | -
phosphoribosyl-AMP cyclohydrolase | Water + 1-(5-Phosphoribosyl)-AMP → 1-(5-Phosphoribosyl)-5-[(5-phosphoribosylamino)methylideneamino]imidazole-4-carboxamide | cytosol | 3.5.4.19 | VPA02S_RS06990 and VPA02S_RS06985 | -
1-(5-phosphoribosyl)-5-[(5-phosphoribosylamino)methylideneamino)imidazole-4-carboxamide isomerase | 1-(5-Phosphoribosyl)-5-[(5-phosphoribosylamino)methylideneamino]imidazole-4-carboxamide ⇌ 5-[(5-phospho-1-deoxyribulos-1-ylamino)methylideneamino]-1-(5-phosphoribosyl)imidazole-4-carboxamide | cytosol | 5.3.1.16 | VPA02S_RS07020 | -
Imidazole-glycerol-3-phosphate synthase | L-glutamine + 5-[(5-phospho-1-deoxyribulos-1-ylamino)methylideneamino]-1-(5-phosphoribosyl)imidazole-4-carboxamide → 5-Amino-1-(5-Phospho-D-ribosyl)imidazole-4-carboxamide + D-erythro-1-(Imidazol-4-yl)glycerol 3-phosphate + L-glutamate + proton | cytosol | 2.4.2.- | VPA02S_RS06995 and VPA02S_RS07025 | -
imidazoleglycerol-phosphate dehydratase | D-erythro-1-(Imidazol-4-yl)glycerol 3-phosphate → Water + 3-(Imidazol-4-yl)-2-oxopropyl phosphate | cytosol | 4.2.1.19 | VPA02S_RS07030 | -
Histidinol-phosphate aminotransferase (EC 2.6.1.9) | 2-Oxoglutarate + L-Histidinol phosphate ⇌ L-glutamate + 3-(Imidazol-4-yl)-2-oxopropyl phosphate | cytosol | 2.6.1.9 | unknown gene and (VPA02S_RS05465 or VPA02S_RS07035) | -
Nforglu[c] amidohydrolase | Water + N-Formyl-L-glutamate ⇌ Formate + L-glutamate | cytosol | 3.5.1.68 | VPA02S_RS11455 or VPA02S_RS29310 | -
histidinol-phosphatase | Water + L-Histidinol phosphate → L-Histidinol + hydrogenphosphate | cytosol | 3.1.3.15 | VPA02S_RS30770 | -
L-histidinol:NAD+ oxidoreductase | L-Histidinol + Nicotinamide adenine dinucleotide ⇌ proton + L-Histidinal + Nicotinamide adenine dinucleotide - reduced | cytosol | - | VPA02S_RS07045 | -
L-histidinal:NAD+ oxidoreductase | Water + L-Histidinal + Nicotinamide adenine dinucleotide → 2 proton + L-histidine + Nicotinamide adenine dinucleotide - reduced | cytosol | - | VPA02S_RS07045 | -
Histidase | L-histidine → Ammonium + Urocanate | cytosol | 4.3.1.3 | VPA02S_RS11495 | -
Urocanase | Water + Urocanate → 4-Imidazolone-5-propanoate | cytosol | 4.2.1.49 | VPA02S_RS11490 | -
Imidazolonepropionase | 4-Imidazolone-5-propanoate + Water → N-Formimidoyl-L-glutamate + proton | cytosol | 3.5.2.7 | VPA02S_RS11465 | -
formimidoylglutamase | N-Formimidoyl-L-glutamate + Water + proton → Formamide + L-glutamate | cytosol | 3.5.3.8 | - | -
N-Formimino-L-glutamate iminohydrolase | N-Formimidoyl-L-glutamate + Water + proton ⇌ N-Formyl-L-glutamate + Ammonium | cytosol | 3.5.3.8 | VPA02S_RS11460 | -
Imidazole Acetaldeyde Dehydrogenase | Water + imidazole-4-acetaldehyde + Nicotinamide adenine dinucleotide → 2 proton + imidazol-4-ylacetate + Nicotinamide adenine dinucleotide - reduced | cytosol | 1.2.1.3 | VPA02S_RS19805 or VPA02S_RS01925 or VPA02S_RS27445 or VPA02S_RS00795 or VPA02S_RS19095 or VPA02S_RS15745 or VPA02S_RS17740 or VPA02S_RS04555 | -
iad[c] amidohydrolase | Water + Indole-3-acetamide → indole-3-acetate + Ammonium | cytosol | 3.5.1.4 | VPA02S_RS11600 or VPA02S_RS30835 | -

Subsystem: Histidine metabolism